# Nitrogen metabolism - Flavobacterium sp. WV_118_3
KEGG pathway flr00910
Organism: Flavobacterium sp. WV_118_3 (Prokaryotes > Bacteria > Bacteroidota > Flavobacterium)
The steps and any description are KEGG's general ones. This genome's genes are matched to them by orthology.
Only part of this genome's gene assignments is listed here.
Class: Metabolism > Energy metabolism

## Reactions
  Nitrite => Nitric oxide. Nitric oxide + H2O + Ferricytochrome c <=> Nitrite + Ferrocytochrome c + H+ (R00783, EC 1.7.2.1). Catalysed by nitrite reductase (NO-forming): nirK (ABFU83_03265).
  Nitrite => Nitric oxide. Nitric oxide + H2O + Oxidized azurin <=> Nitrite + Reduced azurin + H+ (R00785, EC 1.7.2.1). Catalysed by nitrite reductase (NO-forming): nirK.
  Nitrate <=> Nitrite. Nitrite + Acceptor + H2O <=> Nitrate + Reduced acceptor (R00798, EC 1.7.99.-). Catalysed by assimilatory nitrate reductase catalytic subunit: ABFU83_07690.
